# Cardiolipin Biosynthesis CL(8:0/16:0/i-16:0/18:0) (SMP0684443)

Organism: Rattus norvegicus
Category: Metabolite Pathway / Metabolic
Propagated by homology from SMP0234530

## Description
Cardiolipin (CL) is an important component of the inner mitochondrial membrane where it constitutes about 20% of the total lipid composition. It is essential for the optimal function of numerous enzymes that are involved in mitochondrial energy metabolism (Wikipedia). Cardiolipin biosynthesis occurs mainly in the mitochondria, but there also exists an alternative synthesis route for CDP-diacylglycerol that takes place in the endoplasmic reticulum. This second route may supplement this pathway. All membrane-localized enzymes are coloured dark green in the image. First, dihydroxyacetone phosphate (or glycerone phosphate) from glycolysis is used by the cytosolic enzyme glycerol-3-phosphate dehydrogenase [NAD(+)] to synthesize sn-glycerol 3-phosphate. Second, the mitochondrial outer membrane enzyme glycerol-3-phosphate acyltransferase esterifies an acyl-group to the sn-1 position of sn-glycerol 3-phosphate to form 1-acyl-sn-glycerol 3-phosphate (lysophosphatidic acid or LPA). Third, the enzyme 1-acyl-sn-glycerol-3-phosphate acyltransferase converts LPA into phosphatidic acid (PA or 1,2-diacyl-sn-glycerol 3-phosphate) by esterifying an acyl-group to the sn-2 position of the glycerol backbone. PA is then transferred to the inner mitochondrial membrane to continue cardiolipin synthesis. Fourth, magnesium-dependent phosphatidate cytidylyltransferase catalyzes the conversion of PA into CDP-diacylglycerol. Fifth, CDP-diacylglycerol--glycerol-3-phosphate 3-phosphatidyltransferase synthesizes phosphatidylglycerophosphate (PGP). Sixth, phosphatidylglycerophosphatase and protein-tyrosine phosphatase dephosphorylates PGP to form phosphatidylglycerol (PG). Last, cardiolipin synthase catalyzes the synthesis of cardiolipin by transferring a phosphatidyl group from a second CDP-diacylglycerol to PG. It requires a divalent metal cation cofactor.

## References
PMID 15057822, PMID 22673903, PMID 15489334, PMID 15632090